Drug metabolism - other enzymes - Mycobacterium avium subsp. paratuberculosis MAP4
KEGG pathway mao00983
Organism: Mycobacterium avium subsp. paratuberculosis MAP4 (Prokaryotes > Bacteria > Actinomycetota > Mycobacterium)
The steps and any description are KEGG's general ones. This genome's genes are matched to them by orthology.
Only part of this genome's gene assignments is listed here.
Class: Metabolism > Xenobiotics biodegradation and metabolism

Reactions:
  5'-Deoxy-5-fluorocytidine => Doxifluridine (JP19/INN). 5'-Deoxy-5-fluorocytidine + H2O <=> 5'-Deoxy-5-fluorouridine + Ammonia (R08221, EC 3.5.4.5). Catalysed by cytidine deaminase: MAP4_0339.
  Doxifluridine (JP19/INN) => Fluorouracil (JP19/USP/INN). 5'-Deoxy-5-fluorouridine + Orthophosphate <=> 5-FU + 5-Deoxyribose-1-phosphate (R08222, EC 2.4.2.4). Catalysed by thymidine phosphorylase: MAP4_0340.
  5-Fluorodeoxyuridine diphosphate => 5-Fluorodeoxyuridine triphosphate. ATP + 5-Fluorodeoxyuridine diphosphate <=> ADP + 5-Fluorodeoxyuridine triphosphate (R11895, EC 2.7.4.6). Catalysed by nucleoside-diphosphate kinase: MAP4_1556.
  5-Fluorodeoxyuridine triphosphate => 5-Fluorodeoxyuridine monophosphate. 5-Fluorodeoxyuridine triphosphate + H2O <=> 5-Fluorodeoxyuridine monophosphate + Diphosphate (R11896, EC 3.6.1.23). Catalysed by dUTP diphosphatase: MAP4_0998.
  5-Fluorouridine diphosphate => 5-Fluorouridine triphosphate. ATP + 5-Fluorouridine diphosphate <=> ADP + 5-Fluorouridine triphosphate (R11894, EC 2.7.4.6). Catalysed by nucleoside-diphosphate kinase: MAP4_1556.
  Fluorouracil (JP19/USP/INN) <=> Floxuridine (USP/INN). 5-FU + 2-Deoxy-D-ribose 1-phosphate <=> 5-Fluorodeoxyuridine + Orthophosphate (R08230, EC 2.4.2.4). Catalysed by thymidine phosphorylase: MAP4_0340.
  6-Methylmercaptopurine => 6-Methylthiopurine 5'-monophosphate ribonucleotide. 6-Methylmercaptopurine + 5-Phospho-alpha-D-ribose 1-diphosphate <=> 6-Methylthiopurine 5'-monophosphate ribonucleotide + Diphosphate (R08238, EC 2.4.2.8). Catalysed by hypoxanthine phosphoribosyltransferase: MAP4_3428.
  Mercaptopurine (INN) => 6-Thioinosine-5'-monophosphate. 6-Mercaptopurine + 5-Phospho-alpha-D-ribose 1-diphosphate <=> 6-Thioinosine-5'-monophosphate + Diphosphate (R08237, EC 2.4.2.8). Catalysed by hypoxanthine phosphoribosyltransferase: MAP4_3428.
  6-Thioinosine-5'-monophosphate => 6-Thioxanthine 5'-monophosphate. 6-Thioinosine-5'-monophosphate + NAD+ + H2O <=> 6-Thioxanthine 5'-monophosphate + NADH + H+ (R08240, EC 1.1.1.205). Catalysed by IMP dehydrogenase: MAP4_4403, MAP4_4404.
  6-Thioxanthine 5'-monophosphate => 6-Thioguanosine monophosphate. 6-Thioxanthine 5'-monophosphate + ATP + L-Glutamine + H2O <=> 6-Thioguanosine monophosphate + AMP + Diphosphate + L-Glutamate (R08244, EC 6.3.5.2). Catalysed by GMP synthase (glutamine-hydrolysing): MAP4_0288.
  6-Mercaptopurine ribonucleoside triphosphate => 6-Thioinosine-5'-monophosphate. 6-Mercaptopurine ribonucleoside triphosphate + H2O <=> 6-Thioinosine-5'-monophosphate + Diphosphate (R08243, EC 3.6.1.66). Catalysed by XTP/dITP diphosphohydrolase: MAP4_1403.
  Tioguanine (INN) => 6-Thioguanosine monophosphate. Thioguanine + 5-Phospho-alpha-D-ribose 1-diphosphate <=> 6-Thioguanosine monophosphate + Diphosphate (R08245, EC 2.4.2.8). Catalysed by hypoxanthine phosphoribosyltransferase: MAP4_3428.
  Isoniazid (JP19/USP/INN) => N-Acetylisoniazid. Acetyl-CoA + Isoniazid <=> CoA + N-Acetylisoniazid (R08248, EC 2.3.1.5). Catalysed by arylamine N-acetyltransferase: MAP4_3366.
  Acetylhydrazine => N,N'-Diacetylhydrazine. Acetyl-CoA + Acetylhydrazine <=> CoA + N,N'-Diacetylhydrazine (R08250, EC 2.3.1.5). Catalysed by arylamine N-acetyltransferase: MAP4_3366.
  Hydrazine => Acetylhydrazine. Acetyl-CoA + Hydrazine <=> CoA + Acetylhydrazine (R11902, EC 2.3.1.5). Catalysed by arylamine N-acetyltransferase: MAP4_3366.
  Isoniazid (JP19/USP/INN) => Isonicotinoyl radical. Isoniazid + Hydrogen peroxide <=> Isonicotinoyl radical + Diimine + 2 H2O (R11906, EC 1.11.1.21). Catalysed by catalase-peroxidase: MAP4_2168.
